367737.6 (emmamglass/PATHGENN), a genome-scale metabolic model of Aliarcobacter butzleri RM4018: subsystems with one or two reactions
The model file names no subsystems; reactions are grouped by the subsystem or pathway that their identifiers have in BiGG, VMH, KEGG or MetaCyc, so a group may be only a fragment of its pathway.
The model names genes by KEGG entries, such as abu:Abu_0182. These are probably homologs, not this organism's own genes.

- ribose-5-phosphate + Aminofructose 6-phosphate ⇌ Iminoerythrose 4-phosphate + Sedoheptulose7-phosphate in the cytosol. 1-deoxy-1-imino-D-erythrose 4-phosphate synthase (EC 2.2.1.1), encoded by abu:Abu_0182.
Subsystem: Biosynthesis of ansamycins

- D-fructose-6-phosphate + Glyceraldehyde3-phosphate ⇌ D-Erythrose4-phosphate + D-Xylulose5-phosphate in the cytosol. Transketolase, Putative (EC 2.2.1.1), encoded by abu:Abu_0182.
- Glycerone-phosphate + D-Erythrose4-phosphate ⇌ Sedoheptulose 1,7-bisphosphate in the cytosol. Sedoheptulose 1,7-Bisphosphate D-Glyceraldehyde-3-Phosphate-Lyase (EC 4.1.2.-, 4.1.2.13), encoded by abu:Abu_0377.
Subsystem: Carbon fixation in photosynthetic organisms

- Ethyne + H2O + ATP + H+ + Reducedferredoxin ⇌ Ethylene + ADP + Phosphate + Oxidizedferredoxin in the cytosol. Reduced Ferredoxin:Acetylene Oxidoreductase (Atp-Hydrolysing) (EC 1.18.6.1), encoded by fpla:A4U99_06700 or mae:Maeo_0506.
- cis-3-Chloro-2-propene-1-ol + NAD ⇌ cis-3-Chloroallyl aldehyde + NADH + H+ in the cytosol. cis-3-Chloro-2-propene-1-ol:NAD+ oxidoreductase (EC 1.1.1.1), encoded by bthv:CQJ30_07260.
Subsystem: Chloroalkane and chloroalkene degradation

- Molybdopterin + ATP ⇌ 5'-O-{[({[(5aR,8R,9aR)-2-amino-4-oxo-6-sulfanyl-7-sulfido-3,5,5a,8,9a,10-hexahydro-4H-pyrano[3,2-g]pteridin-8-yl]methoxy}phosphinato)oxy]phosphinato}adenosine + PPi in the cytosol. ATP:molybdopterin adenylyltransferase (EC 2.7.7.75), encoded by rpne:NCTC8284_03738 or carg:RSJ17_17235 or abu:Abu_1130.
- Molybdate + H+ + 5'-O-{[({[(5aR,8R,9aR)-2-amino-4-oxo-6-sulfanyl-7-sulfido-3,5,5a,8,9a,10-hexahydro-4H-pyrano[3,2-g]pteridin-8-yl]methoxy}phosphinato)oxy]phosphinato}adenosine ⇌ Mo-molybdopterin + AMP + H2O in the cytosol. Adenylyl-Molybdopterin:Molybdate Molybdate Transferase (Amp-Forming) (EC 2.10.1.1), encoded by abu:Abu_0534 or abu:Abu_1493 or iva:Isova_2221 or aai:AARI_04680.
Subsystem: molybdenum cofactor biosynthesis

- L-Glutamine + Glu-tRNA(Gln) + H2O + ATP ⇌ L-Glutamate + Gln-tRNA(Gln) + ADP + Phosphate + H+ in the cytosol. Glu-Trna(Gln):L-Glutamine Amido-Ligase(Adp-Forming) (EC 6.3.5.7), encoded by abu:Abu_0229 or abu:Abu_1022 or abu:Abu_0030.
- Asn-tRNA(Asn) + ADP + Phosphate + L-Glutamate + 2 H+ ⇌ Asp-tRNA(Asn) + H2O + ATP + L-Glutamine in the cytosol. Asp-tRNA(Asn):L-glutamine amido-ligase (ADP-forming) (EC 6.3.5.6), encoded by abu:Abu_0229 or abu:Abu_1022 or abu:Abu_0030.
Subsystem: Aminoacyl-tRNA biosynthesis

- Acrylamide + H2O → Acrylate + NH3 in the cytosol. Acrylamidase (EC 3.5.1.4), encoded by lagg:B0E33_10030.
Subsystem: Styrene degradation

- Undecaprenylphosphate + UDP-N-acetylglucosamine ⇌ UMP + Undecaprenyl diphospho N-acetyl-glucosamine in the cytosol. Udp-N-Acetyl-D-Glucosamine:Undecaprenyl-Phosphate N-Acetyl-D-Glucosamine Phosphotransferase (EC 2.7.8.33), encoded by sba:Sulba_1870 or bun:Bun01g_12450 or nmv:NITMOv2_3485.
Subsystem: enterobacterial common antigen biosynthesis

- N-Cyclohexylformamide + H+ ⇌ Cyclohexyl isocyanide + H2O in the cytosol. N-cyclohexylformamide hydro-lyase (EC 4.2.1.103), encoded by nba:CUN60_01945 or abu:Abu_1562.
Subsystem: Caprolactam degradation

- CMP-KDO + kdo2-lipid iva ⇌ Kdo3-lipid IVA + CMP + H+ in the cytosol. Cmp-3-Deoxy-D-Manno-Oct-2-Ulosonate:(Kdo)2-Lipid Iva 3-Deoxy-D-Manno-Oct-2-Ulosonate Transferase [(2->8) Glycosidic Bond-Forming] (EC 2.4.99.14), encoded by abu:Abu_1976 or gdj:Gdia_3122 or hhl:Halha_2401 or hor:Hore_18890.
Subsystem: Kdo transfer to lipid IVA III (Chlamydia)

- Sucrose + H2O ⇌ D-Fructose + ALPHA-D-GLUCOSE in the cytosol. Sucrose Alpha-Glucohydrolase (EC 3.2.1.10, 3.2.1.20, 3.2.1.26), encoded by dco:SAMEA4475696_1400.
- UDP-glucose ⇌ UDP-galactose in the cytosol. 4-epimerase (EC 5.1.3.2), encoded by abu:Abu_0666 or dov:DSCO28_03220.
Subsystem: Galactose metabolism

- L-3-Cyanoalanine + L-Glutamate ⇌ gamma-Glutamyl-beta-cyanoalanine + H2O in the cytosol. (5-Glutamyl)-peptide:amino-acid 5-glutamyltransferase (EC 2.3.2.2), encoded by aci:ACIAD0485.
Subsystem: Cyanoamino acid metabolism

- (2-Naphthyl)methanol + NAD ⇌ 2-Naphthaldehyde + NADH + H+ in the cytosol. Alcohol:Nad+ Oxidoreductase (EC 1.1.1.1), encoded by bthv:CQJ30_07260.
- 1-Naphthalenemethanol + NAD ⇌ 1-Naphthaldehyde + NADH + H+ in the cytosol. 1-Hydroxymethylnaphthalene:Nad+ Oxidoreductase (EC 1.1.1.1), encoded by bthv:CQJ30_07260.
Subsystem: Naphthalene degradation

- 1-Alcohol + NAD ⇌ RCHO + NADH + H+ in the cytosol. primary_alcohol:NAD+ oxidoreductase (EC 1.1.1.1, 1.1.1.71), encoded by bthv:CQJ30_07260.
- Crotonyl-CoA + H2O ⇌ (S)-3-Hydroxybutyryl-CoA in the cytosol. Probable Enoyl-Coa Hydratase/Isomerase (EC 4.2.1.-, 4.2.1.17, 4.2.1.55), encoded by pir:VN12_13235.
Subsystem: Fatty Acid Degradation

- Retinol + NAD ⇌ Retinal + NADH + H+ in the cytosol. Retinol Dehydrogenase (EC 1.1.1.1, 1.1.1.105), encoded by bthv:CQJ30_07260.
Subsystem: Retinol metabolism

- Propionyl-CoA + NADP ⇌ Acrylyl-CoA + NADPH + H+ in the cytosol. Propanoyl-Coa:Nadp+ 2-Oxidoreductase, Nucleus (EC 1.3.1.-, 1.3.1.84), encoded by abu:Abu_0027.
Subsystem: Carbon fixation pathways in prokaryotes

- D-Ribulose5-phosphate ⇌ D-Arabinose5-phosphate in the cytosol. D-Arabinose-5-Phosphate Aldose-Ketose-Isomerase (EC 5.3.1.13), encoded by abu:Abu_0051.
Subsystem: superpathway of (Kdo)2-lipid A biosynthesis

- 3-Oxostearoyl-CoA + NADPH + H+ ⇌ 3-Hydroxystearoyl-CoA + NADP in the cytosol. rxn07573 (EC 1.1.1.-), encoded by fll:EI427_03530 or abu:Abu_2058 or pmx:PERMA_1399.
Subsystem: Biosynthesis of unsaturated fatty acids

- 2-Hydroxymuconate ⇌ 4-Oxalocrotonate in the cytosol. 4-oxalocrotonate tautomerase (EC 5.3.2.-, 5.3.2.6), encoded by abu:Abu_0848.
- 3-oxoadipate-enol-lactone + H2O ⇌ 3-Oxoadipate + H+ in the cytosol. 4-Carboxymethylbut-3-en-4-olide enol-lactonohydrolase (EC 3.1.1.24), encoded by ccup:BKK81_12315.
Subsystem: Benzoate degradation

- 2-Hydroxy-5-methyl-cis,cis-muconate ⇌ 2-Oxo-5-methyl-cis-muconate in the cytosol. 2-Hydroxy-5-Methyl-Cis,Cis-Muconate 2-Oxo-5-Methyl-Cis-Muconate Isomerase (EC 5.3.2.-), encoded by abu:Abu_0848.
Subsystem: Xylene degradation

- H+ + H2CO3 ⇌ H2O + CO2 in the cytosol. Carbonic acid hydro-lyase (EC 4.2.1.1), encoded by abu:Abu_0253 or abu:Abu_0103 or alg:AQULUS_11450.
Subsystem: cyanate degradation

- dTDP-4-amino-4,6-dideoxy-D-glucose + 2-Oxoglutarate ⇌ L-Glutamate + dTDP-4-oxo-6-deoxy-D-glucose in the cytosol. dTDP-4-amino-4,6-dideoxy-D-glucose:2-oxoglutarate aminotransferase (EC 2.6.1.33), encoded by hav:AT03_13955.
- dTDP-3-oxo-4,6-dideoxy-D-glucose + L-Glutamate ⇌ dTDP-3-amino-3,4,6-trideoxy-D-glucose + 2-Oxoglutarate in the cytosol. Dtdp-3-Amino-3,4,6-Trideoxy-D-Glucose:2-Oxoglutarate Aminotransferase (EC 2.6.1.-), encoded by acti:UA75_17820.
Subsystem: Polyketide sugar unit biosynthesis

- dTDP-3-amino-3,6-dideoxy-alpha-D-galactopyranose + Acetyl-CoA → dTDP-3-N-acetyl-alpha-D-fucosamine + CoA + H+ in the cytosol. acetyl-CoA:dTDP-3-amino-3,6-dideoxy-alpha-D-galactopyranose 3-N-acetyltransferase (EC 2.3.1.197), encoded by ag:AAS55721.
Subsystem: dTDP-3-acetamido-alpha-D-fucose biosynthesis

- NAD + CoA + Pyruvate ⇌ NADH + CO2 + Acetyl-CoA in the cytosol. Pyruvate Dehydrogenase (EC 1.2.1.-, 1.2.1.M10, 1.2.4.1), encoded by abu:Abu_1474 or abu:Abu_1473 or abu:Abu_1472.
Subsystem: pyruvate fermentation to acetate and lactate I

- NAD + CoA + 2-Oxoglutarate ⇌ NADH + CO2 + Succinyl-CoA in the cytosol. 2-Oxoglutarate dehydrogenase complex (EC 1.2.1.M9, 1.2.4.2, 1.8.1.4), encoded by abu:Abu_1474.
Subsystem: superpathway of cytosolic glycolysis (plants), pyruvate dehydrogenase and TCA cycle

- 3-HSA + FMNH2 + O2 → 3,4-Dihydroxy-9,10-secoandrosta-1,3,5(10)-triene-9,17-dione + H2O + FMN in the cytosol. 3-Hydroxy-9,10-Secoandrosta-1,3,5(10)-Triene-9,17-Dione,Fmnh2:Oxygen Oxidoreductase (EC 1.14.14.12), encoded by bapi:BBC0122_020420.
Subsystem: Steroid degradation

- Xylitol + NAD ⇌ D-Lyxulose + NADH + H+ in the cytosol. 2,3-cis-polyol(DPN) dehydrogenase (C3-5) (EC 1.1.1.9), encoded by cst:CLOST_0774.
- UTP + Glucose-1-phosphate ⇌ PPi + UDP-glucose in the cytosol. GALU (EC 2.7.7.9), encoded by abu:Abu_0839.
Subsystem: Pentose and glucuronate interconversions

- Methanophenazine + H2 ⇌ Dihydromethanophenazine in the cytosol. Hydrogen:2-(2,3-Dihydropentaprenyloxy)Phenazine Oxidoreductase (EC 1.12.2.-, 1.12.98.3), encoded by ave:Arcve_0139.
Subsystem: coenzyme B/coenzyme M regeneration I (methanophenazine-dependent)

- (S)-4-Hydroxymandelate + FMN ⇌ 4-Hydroxybenzoylformate + FMNH2 in the cytosol. rxn04482, encoded by asui:ASUIS_0518.
Subsystem: Biosynthesis of vancomycin group antibiotics

- Perillyl alcohol + NAD ⇌ Perillaldehyde + NADH + H+ in the cytosol. Perillyl-alcohol:NAD+ oxidoreductase (EC 1.1.1.144), encoded by ag:AAC25032.
Subsystem: Limonene and pinene degradation

- GM2 + H2O ⇌ N-Acetyl-beta-D-galactosamine + GM3 in the cytosol. N-Acetyl-D-galactosaminyl-(N-acetylneuraminyl)-D-galactosyl-D- glucosylceramide N-acetylhexosaminohydrolase (EC 3.2.1.52), encoded by fbe:FF125_09250.
Subsystem: Glycosphingolipid biosynthesis - ganglio series

- Resacetophenone + O2 → Formate + 2 H+ + 4-Hydroxybenzoate in the cytosol. 2,4'-dihydroxyacetophenone oxidoreductase (C-C-bond-cleaving) (EC 1.13.11.41), encoded by kqi:F1D05_36250.
Subsystem: Bisphenol degradation

- Sulfatide + H2O ⇌ Cerebroside + Sulfate + H+ in the cytosol. Sulfatide sulfohydrolase (EC 3.1.6.1, 3.1.6.8), encoded by spw:SPCG_1785.
- Sphinganine + NADP ⇌ 3-Dehydrosphinganine + NADPH + H+ in the cytosol. Sphinganine Nadp 3 Oxidoreductase (EC 1.1.1.102), encoded by laj:A0128_03945.
Subsystem: Sphingolipid metabolism

- Estrone 3-sulfate + H2O → Estrone + Sulfate + H+ in the cytosol. Estrone 3-sulfate sulfohydrolase (EC 3.1.6.1, 3.1.6.2), encoded by spw:SPCG_1785.
Subsystem: Steroid hormone biosynthesis

- 6-Thioinosine 5'-monophosphate + H2O + NAD ⇌ 6-Thioxanthine 5'-monophosphate + NADH + H+ in the cytosol. 6-thioinosine 5'-monophosphate:NAD+ oxidoreductase (EC 1.1.1.205), encoded by abu:Abu_1023.
- 6-Thioxanthine 5'-monophosphate + H2O + ATP + L-Glutamine ⇌ 6-Thioguanosine monophosphate + PPi + AMP + L-Glutamate + 3 H+ in the cytosol. 6-Thioxanthine 5'-Monophosphate:L-Glutamine Amido-Ligase (Amp-Forming) (EC 6.3.5.2), encoded by bju:BJ6T_60910 or abu:Abu_0921.
Subsystem: Drug metabolism - other enzymes

- 7,9,7',9'-Tetra-cis-lycopene ⇌ Lycopene in the cytosol. 7,9,7',9'-tetracis-lycopene cis-trans-isomerase (EC 5.2.1.-, 5.2.1.13), encoded by cyl:AA637_01480.
Subsystem: Carotenoid biosynthesis

- ATP + CoA + Propionate → PPi + AMP + H+ + Propionyl-CoA in the cytosol. Propionate--Coa Ligase (EC 6.2.1.1, 6.2.1.17), encoded by abu:Abu_1925.
Subsystem: beta-alanine biosynthesis II

- 15(S)-HPETE + 2 GSH → 15(S)-HETE + H2O + Oxidized glutathione in the cytosol. Glutathione: 15-HPETE oxidoreductase (EC 1.11.1.9), encoded by ahs:AHALO_1654.
- 5(S)-HPETE + 2 GSH → 5-HETE + H2O + Oxidized glutathione in the cytosol. Glutathione: 5-HPETE oxidoreductase (EC 1.11.1.9), encoded by ahs:AHALO_1654.
Subsystem: Arachidonic acid metabolism

- (R)-Lipoic acid + ATP → PPi + Lipoyl-AMP in the cytosol. ATP:lipoate adenylyltransferase (EC 2.7.7.63), encoded by ppd:Ppro_2238.
- Lipoyl-AMP + Apoprotein ⇌ Protein N6-(lipoyl)lysine + AMP + 2 H+ in the cytosol. rxn07585 (EC 2.7.7.63), encoded by ppd:Ppro_2238.
Subsystem: Lipoic acid metabolism

- O-Acetyl-L-serine + Selenide ⇌ Acetate + Selenocysteine in the cytosol. O3-Acetyl-L-serine acetate-lyase (adding hydrogen sulfide) (EC 2.5.1.47), encoded by abu:Abu_2171.
Subsystem: superpathway of seleno-compound metabolism

- 4-Hydroxybutanoate + Acetyl-CoA ⇌ 4-Hydroxybutyryl-CoA + Acetate in the cytosol. RXN-8889 (EC 2.8.3.-), encoded by arf:AR1Y2_2846.
Subsystem: Butanoate metabolism

- 5-Fluoromuconolactone + H2O ⇌ F- + 2 H+ + Maleylacetate in the cytosol. 5-fluoromuconolactone lactonohydrolase (EC 3.1.1.45), encoded by xba:C7S18_18470.
- 4-Fluoromuconolactone + H2O ⇌ 2 H+ + F- + Maleylacetate in the cytosol. 4-fluoromuconolactone lactonohydrolase (EC 3.1.1.45), encoded by xba:C7S18_18470.
Subsystem: Fluorobenzoate degradation

- 2-Chloro-5-methyl-cis-dienelactone + H2O ⇌ 2-Chloro-5-methylmaleylacetate + H+ in the cytosol. Dienelactone Hydrolase (EC 3.1.1.45), encoded by xba:C7S18_18470.
- 3-Chloro-2-methylmaleylacetate + H+ → 3-Chloro-2-methyldienelactone + H2O in the cytosol. Dienelactone Hydrolase (EC 3.1.1.45), encoded by xba:C7S18_18470.
Subsystem: Toluene degradation

- H2O + H+ + 5-Methylthioadenosine ⇌ 5'-Deoxy-5'-methylthioinosine + NH3 in the cytosol. S-Methyl-5'-Thioadenosine Amidohydrolase (EC 3.5.4.31), encoded by metf:CFE53_00570.
Subsystem: S-methyl-5'-thioadenosine degradation III

- 4-Coumarate + H+ → 4-Vinylphenol + CO2 in the cytosol. phenylacrylic acid decarboxylase (EC 4.1.1.-), encoded by abu:Abu_0968.
- Caffeate + H+ → 3,4-Dihydroxystyrene + CO2 in the cytosol. rxn02415 (EC 4.1.1.-), encoded by abu:Abu_0968.
Subsystem: Phenylpropanoid biosynthesis

- O2 + 2-Oxoglutarate + Gibberellin A12 ⇌ Gibberellin A15 open lactone + CO2 + Succinate in the cytosol. (gibberellin-44),2-oxoglutarate:oxygen oxidoreductase (EC 1.14.11.-, 1.14.11.12), no gene assigned.
- Gibberellin A15 open lactone + O2 + 2-Oxoglutarate ⇌ Gibberellin A24 + H2O + CO2 + Succinate in the cytosol. (gibberellin-44),2-oxoglutarate:oxygen oxidoreductase (EC 1.14.11.-, 1.14.11.12), no gene assigned.
Subsystem: Diterpenoid biosynthesis

- 2 N5-formyl-N5-hydroxy-L-ornithine + 11 ATP + L-Glutamate + L-Lysine + L-Arginine + 2 L-Serine + L-Tyrosine + 2 L-Threonine + L-2,4-Diaminobutyrate ⇌ ferribactin + H2O + 11 PPi + 11 AMP + 22 H+ in the cytosol. rxn42091_c, no gene assigned.
- 2 N5-formyl-N5-hydroxy-L-ornithine + L-Glutamate + L-Lysine + L-Arginine + 2 L-Serine + L-Tyrosine + 2 L-Threonine + L-2,4-Diaminobutyrate ⇌ ferribactin + 12 H2O in the cytosol. RXN-11126, no gene assigned.
Subsystem: pyoverdine I biosynthesis

- Gibberellin A12 + NADPH + O2 ⇌ Gibberellin A9 + NADP + CO2 + 4 H+ in the cytosol. RXN-7624 (EC 1.14.-.-), no gene assigned.
Subsystem: gibberellin biosynthesis IV (Gibberella fujikuroi)

- H2O + 2 H+ + Citrulline ⇌ CO2 + NH3 + Ornithine in the cytosol. L-Citrulline N5-carbamoyldihydrolase (EC 3.5.1.20), no gene assigned.
Subsystem: L-proline biosynthesis II (from arginine)

- Pyruvate + L-Aspartate4-semialdehyde → Dihydrodipicolinate + 2 H2O + H+ in the cytosol. L-Aspartate-4-Semialdehyde Hydro-Lyase (Adding Pyruvate And Cyclizing) (EC 4.2.1.52), no gene assigned.
Subsystem: L-lysine biosynthesis I

- 2 Fe2+ [extracellular] ⇌ 2 Fe2+ [cytosol]. RXN-9458.ce, no gene assigned.
Subsystem: iron reduction and absorption

- 3 H+ + H2S + L-Aspartate4-semialdehyde + 2 Reduced-ferredoxins ⇌ H2O + Homocysteine + 2 Oxidized-ferredoxins in the cytosol. rxn41427_c (EC 2.8.1.m), no gene assigned.
Subsystem: L-methionine biosynthesis IV (archaea)

- O2 + 2-Oxoglutarate + Gibberellin A24 ⇌ 2 CO2 + Succinate + H+ + Gibberellin A9 in the cytosol. RXN1F-164 (EC 1.14.11.-), no gene assigned.
Subsystem: superpathway of gibberellin biosynthesis

- Isobutyryl-CoA + 3 H2O + H+ + 2 Malonyl-acyl-carrierprotein- ⇌ (E)-8-methyl-6-nonenoate + 4 O2 + CoA + 2 ACP in the cytosol. RXN-8926, no gene assigned.
- 9 NADPH + 8 H+ + Isobutyryl-CoA + 2 Malonyl-acyl-carrierprotein- ⇌ 5 H2O + 9 NADP + CoA + 2 ACP + (E)-8-methyl-6-nonenoate in the cytosol. rxn41088_c, no gene assigned.
Subsystem: capsaicin biosynthesis

- Glycerol-3-phosphate + strcoa ⇌ CoA + 1-octadecanoyl-sn-glycerol 3-phosphate in the cytosol. Rxnqt-4383.M (EC 2.3.1.15), no gene assigned.
Subsystem: superpathway of phospholipid biosynthesis I (bacteria)

- 16 H2O + 16 ATP + N2 + 8 Reduced-ferredoxins ⇌ 16 ADP + 16 Phosphate + 2 NH3 + 6 H+ + H2 + 8 Oxidized-ferredoxins in the cytosol. NITROGENASE-RXN (EC 1.18.6.1), no gene assigned.
Subsystem: nitrogen fixation I (ferredoxin)